Cardiolipin Biosynthesis CL(18:4(6Z,9Z,12Z,15Z)/18:0/18:1(9Z)/18:1(9Z)) (SMP0219494)

Organism: Homo sapiens
Category: Metabolic

Summary
Cardiolipin (CL) is an important component of the inner mitochondrial membrane where it constitutes about 20% of the total lipid composition. It is essential for the optimal function of numerous enzymes that are involved in mitochondrial energy metabolism (Wikipedia). Cardiolipin biosynthesis occurs mainly in the mitochondria, but there also exists an alternative synthesis route for CDP-diacylglycerol that takes place in the endoplasmic reticulum. This second route may supplement this pathway. All membrane-localized enzymes are coloured dark green in the image. First, dihydroxyacetone phosphate (or glycerone phosphate) from glycolysis is used by the cytosolic enzyme glycerol-3-phosphate dehydrogenase [NAD(+)] to synthesize sn-glycerol 3-phosphate. Second, the mitochondrial outer membrane enzyme glycerol-3-phosphate acyltransferase esterifies an acyl-group to the sn-1 position of sn-glycerol 3-phosphate to form 1-acyl-sn-glycerol 3-phosphate (lysophosphatidic acid or LPA). Third, the enzyme 1-acyl-sn-glycerol-3-phosphate acyltransferase converts LPA into phosphatidic acid (PA or 1,2-diacyl-sn-glycerol 3-phosphate) by esterifying an acyl-group to the sn-2 position of the glycerol backbone. PA is then transferred to the inner mitochondrial membrane to continue cardiolipin synthesis. Fourth, magnesium-dependent phosphatidate cytidylyltransferase catalyzes the conversion of PA into CDP-diacylglycerol. Fifth, CDP-diacylglycerol--glycerol-3-phosphate 3-phosphatidyltransferase synthesizes phosphatidylglycerophosphate (PGP). Sixth, phosphatidylglycerophosphatase and protein-tyrosine phosphatase dephosphorylates PGP to form phosphatidylglycerol (PG). Last, cardiolipin synthase catalyzes the synthesis of cardiolipin by transferring a phosphatidyl group from a second CDP-diacylglycerol to PG. It requires a divalent metal cation cofactor.

Reactions among these elements
1. Dihydroxyacetone phosphate + NADH => Glycerol 3-phosphate + NAD; catalysed by Glycerol-3-phosphate dehydrogenase [NAD(+)], cytoplasmic (GPD1)
2. Stearidonoyl-CoA + Glycerol 3-phosphate => Coenzyme A + LysoPA(18:4(6Z,9Z,12Z,15Z)/0:0); catalysed by Glycerol-3-phosphate acyltransferase (GPAM)

Proteins
Glycerol-3-phosphate dehydrogenase [NAD(+)], cytoplasmic (GPD1, P21695); 1-Acyl-sn-glycerol-3-phosphate acyltransferase epsilon (AGPAT5, Q9NUQ2); Phosphatidate cytidylyltransferase 2 (CDS2, O95674); CDP-diacylglycerol--glycerol-3-phosphate 3-phosphatidyltransferase, mitochondrial (PGS1, Q32NB8); Phosphatidylglycerophosphatase and protein-tyrosine phosphatase 1 (PTPMT1, Q8WUK0); Cardiolipin synthase (CRLS1, Q9UJA2); Glycerol-3-phosphate acyltransferase

Genes in the diagram
GPAM

Metabolites
CDP-DG(18:1(9Z)/18:1(9Z)); Coenzyme A; Cytidine monophosphate; Cytidine triphosphate; Dihydroxyacetone phosphate; Glycerol 3-phosphate; Hydrogen Ion; LysoPA(18:4(6Z,9Z,12Z,15Z)/0:0); NAD; NADH; PA(18:4(6Z,9Z,12Z,15Z)/18:0); PG(16:0/16:0); Phosphate; Pyrophosphate; Stearidonoyl-CoA; Stearoyl-CoA; Water

References
PMID 16678169, PMID 21173190, PMID 22409430, PMID 18238778, PMID 16460752, PMID 24549054, PMID 7772607, PMID 14702039, PMID 17974005